One subsystem of Gut microbiome atlas model msp_0182, a genome-scale metabolic model of Firmicutes bacterium CAG:424 (metagenomic species pangenome msp_0182): 7 reactions.
The model file names no subsystems; reactions are grouped by the subsystem or pathway that their identifiers have in BiGG, VMH, KEGG or MetaCyc, so a group may be only a fragment of its pathway.

1. butyraldehyde:NAD+ oxidoreductase (CoA-acetylating), EC 1.2.1.10, 1.2.1.57
   NAD + CoA + Butanal → NADH + H+ + Butyryl-CoA  (cytosol)

2. Butanoyl-CoA:orthophosphate butanoyltransferase, EC 2.3.1.19
   Phosphate + H+ + Butyryl-CoA ⇌ CoA + Butanoylphosphate  (cytosol)

3. 4-Hydroxybutanoate:NAD+ oxidoreductase, EC 1.1.1.61
   NADH + H+ + 4-Oxobutanoate → NAD + 4-Hydroxybutanoate  (cytosol)

4. acetyl-CoA: 4-hydroxybutanoate CoA transferase, EC 2.8.3.-
   Acetyl-CoA + 4-Hydroxybutanoate ⇌ Acetate + 4-Hydroxybutyryl-CoA  (cytosol)

5. 4-hydroxybutyryl-CoA dehydratase, EC 4.2.1.120
   4-Hydroxybutyryl-CoA ⇌ H2O + 3-Butenoyl-CoA  (cytosol)

6. Vinylacetyl-CoA delta3-delta2-isomerase, EC 5.3.3.3
   3-Butenoyl-CoA ⇌ Crotonyl-CoA  (cytosol)

7. 3-Butyn-1-al:NAD+ oxidoreductase, EC 1.2.1.3
   H2O + NAD + 3-Butyn-1-al → NADH + 2 H+ + 3-Butynoate  (cytosol)

Subsystem: Butanoate metabolism